SRR9220161.asm1 (Gibbons-Lab/2021_microbiome_course_data): Reactions with no subsystem
Organism: an organism or community that the file does not name
57 reactions and 49 genes.

- NADH + Phenylacetaldehyde <-> NAD+ + Phenylethyl alcohol in the cytosol. Aryl alcohol dehydrogenase, encoded by k141_156_10.
- Decanoyl-CoA (n-C10:0CoA) + NAD+ -> Trans-Dec-2-enoyl-CoA + H+ + NADH in the cytosol. Acyl-CoA dehydrogenase (decanoyl-CoA) (EC 1.3.99.3), encoded by k141_257_80. MetaNetX MNXR95311.
- Dodecanoyl-CoA (n-C12:0CoA) + NAD+ -> Trans-Dodec-2-enoyl-CoA + H+ + NADH in the cytosol. Acyl-CoA dehydrogenase (dodecanoyl-CoA), encoded by k141_257_80. Rhea 45408, 45409; MetaNetX MNXR95313.
- Citrate <-> Cis-Aconitate + H2O in the cytosol. Aconitase I, encoded by k141_251_19.
- Cis-Aconitate + H2O <-> Isocitrate in the cytosol. Aconitase II, encoded by k141_251_19.
- 3'-Phosphoadenylylselenate + Reduced thioredoxin -> 2 H+ + Adenosine 3',5'-bisphosphate + Selenite + Oxidized thioredoxin in the cytosol. Phosphoadenylyl selenate reductase  thioredoxin, encoded by k141_229_16 or k141_275_63 or k141_77_16.
- 5-amino-1-(5-phospho-D-ribosyl)imidazole + ATP + CO2 + H2O -> 5-Carboxyamino-1-(5-phospho-D-ribosyl)imidazole + ADP + 2 H+ + Phosphate in the cytosol. Phosphoribosylaminoimidazole carboxylase, encoded by k141_57_11.
- 5-Carboxyamino-1-(5-phospho-D-ribosyl)imidazole -> 5-amino-1-(5-phospho-D-ribosyl)imidazole-4-carboxylate in the cytosol. Phosphoribosylaminoimidazole carboxymutase, encoded by k141_57_10.
- Chorismate + Ammonia -> Anthranilate + H2O + Pyruvate in the cytosol. Anthranilate synthase (NH3), encoded by k141_194_23 and k141_51_119.
- 2 H+ + Pyruvate + Thiamine diphosphate -> 2-(alpha-Hydroxyethyl)thiamine diphosphate + CO2 in the cytosol. Pyruvate acetaldehydetransferase (decarboxylating), encoded by k141_164_3 and k141_279_33 and k141_279_34.
- 2-(alpha-Hydroxyethyl)thiamine diphosphate + 2-Oxobutanoate -> (S)-2-Aceto-2-hydroxybutanoate + H+ + Thiamine diphosphate in the cytosol. 2-aceto-2-hydroxybutanoate synthase, encoded by k141_164_3 and k141_279_33 and k141_279_34.
- 2-(alpha-Hydroxyethyl)thiamine diphosphate <-> Acetaldehyde + Thiamine diphosphate in the cytosol. PDC, no gene assigned.
- 0.000223 10-Formyltetrahydrofolate + 0.513689 L-Alanine + 0.000223 S-Adenosyl-L-methionine + 0.295792 L-Arginine + 0.241055 L-Asparagine + 0.241055 L-Aspartate + 54.1248 ATP + 0.005205 Calcium + 0.005205 Chloride + 0.000576 CoA + 0.0001 Co2+ + 0.133508 CTP + 0.000709 Copper + 0.09158 L-Cysteine + 0.026166 DATP + 0.027017 DCTP + 0.027017 DGTP + 0.026166 DTTP + 0.000223 FAD + 0.006715 Fe2+ + 0.007808 Iron (Fe3+) + 0.26316 L-Glutamine + 0.26316 L-Glutamate + 0.612638 Glycine + 0.215096 GTP + 48.6015 H2O + 0.094738 L-Histidine + 0.290529 L-Isoleucine + 0.195193 Potassium + 0.450531 L-Leucine + 0.343161 L-Lysine + 0.153686 L-Methionine + 0.008675 Magnesium + 0.000223 5,10-Methylenetetrahydrofolate + 0.000691 Manganese + 0.0001 Menaquinol 8 + 0.001831 NAD+ + 0.000447 NADP+ + 0.185265 L-Phenylalanine + 0.221055 L-Proline + 0.000223 Pyridoxal 5'-phosphate + 0.000223 Riboflavin C17H20N4O6 + 0.215792 L-Serine + 0.004338 Sulfate + 0.000223 5,6,7,8-Tetrahydrofolate + 0.000223 Thiamine diphosphate + 0.253687 L-Threonine + 0.056843 L-Tryptophan + 0.137896 L-Tyrosine + 0.1 Undecaprenyl-diphospho-N-acetylmuramoyl-(N-acetylglucosamine)-L-ala-D-glu-meso-2,6-diaminopimeloyl-D-ala-D-ala + 0.144104 UTP + 0.423162 L-Valine + 0.000341 Zinc -> 53.95 ADP + 53.95 H+ + 53.9457 Phosphate + 0.773903 Diphosphate in the cytosol. Biomass reaction, no gene assigned.
- 2-(alpha-Hydroxyethyl)thiamine diphosphate + Pyruvate -> (S)-2-Acetolactate + H+ + Thiamine diphosphate in the cytosol. Acetolactate synthase, encoded by k141_164_3 and k141_279_33 and k141_279_34.
- 2 H+ + NADH + Ammonia + Pyruvate -> L-Alanine + H2O + NAD+ in the cytosol. L-alanine dehydrogenase, encoded by k141_115_9.
- L-Asparagine + H2O -> L-Aspartate + H+ + Ammonia in the cytosol. L-asparaginase, encoded by k141_192_51.
- L-Aspartate + H2O + O2 -> Hydrogen peroxide + H+ + Ammonia + Oxaloacetate in the cytosol. L-aspartate oxidase (deaminating; oxaloacetate), encoded by k141_275_55.
- 2 Hydrogen peroxide -> 2 H2O + O2 in the periplasm. Catalase  periplasm, encoded by k141_51_40.
- ATP + CO2 + Ammonia -> ADP + Carbamoyl phosphate + H+ in the cytosol. Carbamate kinase, encoded by k141_57_12.
- ATP + Ammonia + UTP -> ADP + CTP + H+ + Phosphate in the cytosol. CTP synthase (NH3), encoded by k141_273_96.
- Cyanate + 2 H+ + Bicarbonate -> 2 CO2 + Ammonia in the cytosol. Cyanate aminohydrolase, no gene assigned.
- Dihydromonapterin + H+ + NADH -> NAD+ + Tetrahydromonapterin in the cytosol. Dihydromonapterin reductase, encoded by k141_133_4.
- 2 5 Diamino 6 hydroxy 4 5 phosphoribosylamino pyrimidine + H2O -> 5-Amino-6-(5'-phosphoribosylamino)uracil + Ammonia in the cytosol. Diaminohydroxyphosphoribosylaminopyrimidine deaminase, encoded by k141_116_33.
- N2-Formyl-N1-(5-phospho-D-ribosyl)glycinamide + 2 H+ + 5,6,7,8-Tetrahydrofolate -> N1-(5-Phospho-D-ribosyl)glycinamide + H2O + 5,10-Methenyltetrahydrofolate in the cytosol. FGFT, encoded by k141_129_43 or k141_207_77.
- Flavodoxin (oxidized) - obsolete + H+ + NADPH -> Flavodoxin (reduced) - obsolete + NADP+ in the cytosol. Flavodoxin reductase (NADPH) (EC 1.19.1.1), encoded by (k141_13_26 and k141_244_38) or (k141_13_26 and k141_62_30). KEGG R11485; MetaNetX MNXR99598.
- H+ + Bicarbonate <-> Carbonic acid in the cytosol. Carboxylic acid dissociation, spontaneous (no gene). MetaNetX MNXR138494.
- L-Histidinol + NAD+ -> 2 H+ + L-Histidinal + NADH in the cytosol. Histidinol dehydrogenase, encoded by k141_173_71.
- H2O + L-Histidinal + NAD+ -> H+ + L-Histidine + NADH in the cytosol. Histidinal dehydrogenase, encoded by k141_173_71.
- H2O + 4 Porphobilinogen -> 4 H+ + Hydroxymethylbilane + 4 Ammonia in the cytosol. Hydroxymethylbilane synthase, encoded by k141_77_38.
- 2-Hydroxyphenylacetate + H+ + NADH + O2 -> H2O + Homogentisate + NAD+ in the cytosol. 2--hydroxyphenylacetate hydroxylase, no gene assigned.
- H+ + L-Malate -> CO2 + L-Lactate in the cytosol. Malolactic enzyme, encoded by k141_156_11.
- 2-C-methyl-D-erythritol 2,4-cyclodiphosphate + 2 Reduced ferredoxin + H+ -> 2 Oxidized ferredoxin + 1-hydroxy-2-methyl-2-(E)-butenyl 4-diphosphate + H2O in the cytosol. 2C-methyl-D-erythritol 2,4 cyclodiphosphate dehydratase (FRDX), encoded by k141_129_62.
- Hydrogen peroxide + H+ + NADH -> 2 H2O + NAD+ in the cytosol. NADH peroxidase (EC 1.11.1.1), encoded by k141_56_50 or (k141_185_21 and k141_185_22). Rhea 18509, 18510; KEGG R00090; MetaNetX MNXR101879.
- H+ + NADH + O2 -> Hydrogen peroxide + NAD+ in the cytosol. NADH oxidase (EC 1.6.3.1, 1.6.3.3), encoded by k141_185_21 or k141_262_2 or k141_56_50. Rhea 11264, 11265; KEGG R07171; MetaNetX MNXR102010.
- H2O + Phosphonate -> Hydrogen + Phosphate in the periplasm. Phosphonate hydrogenase (periplasm), encoded by k141_214_34. Rhea 29451, 29452; MetaNetX MNXR103149.
- Farnesyl diphosphate + 4 Isopentenyl diphosphate -> All-trans-Heptaprenyl diphosphate + 4 Diphosphate in the cytosol. Prenyl transferase, encoded by k141_55_36.
- L-Threonine -> 2-Oxobutanoate + H+ + Ammonia in the cytosol. L-threonine deaminase, encoded by k141_77_8.
- GTP + Thymidine -> DTMP + GDP + H+ in the cytosol. Thymidine kinase GTPThymidine, encoded by k141_64_1.
- C'-(3-Indolyl)-glycerol 3-phosphate -> Glyceraldehyde 3-phosphate + Indole in the cytosol. Tryptophan synthase, encoded by k141_98_3 and k141_98_4.
- Indole + L-Serine <-> H2O + L-Tryptophan in the cytosol. Tryptophan synthase, encoded by k141_98_3 and k141_98_4.
- Indolepyruvate + L-Phenylalanine <-> Phenylpyruvate + L-Tryptophan in the cytosol. Aromatic amino acid aminotransferase phenylalanine, encoded by k141_185_27.
- 4-Methyl-2-oxopentanoate + L-Phenylalanine <-> L-Leucine + Phenylpyruvate in the cytosol. Aromatic amino acid aminotransferase phenylalanine, encoded by k141_185_27.
- 4-Methyl-2-oxopentanoate + L-Tryptophan <-> Indolepyruvate + L-Leucine in the cytosol. Aromatic amino acid aminotransferase tryptophan, encoded by k141_185_27.
- (S)-3-Methyl-2-oxopentanoate + L-Tryptophan <-> L-Isoleucine + Indolepyruvate in the cytosol. Aromatic amino acid aminotransferase tryptophan, encoded by k141_185_27.
- (S)-3-Methyl-2-oxopentanoate + L-Phenylalanine <-> L-Isoleucine + Phenylpyruvate in the cytosol. Aromatic amino acid aminotransferase phenylalanine, encoded by k141_185_27.
- (S)-3-Methyl-2-oxopentanoate + L-Tyrosine <-> 3-(4-Hydroxyphenyl)pyruvate + L-Isoleucine in the cytosol. Aromatic amino acid aminotransferase tyrosine, encoded by k141_185_27.
- 4-Methyl-2-oxopentanoate + L-Tyrosine <-> 3-(4-Hydroxyphenyl)pyruvate + L-Leucine in the cytosol. Aromatic amino acid aminotransferase tyrosine, encoded by k141_185_27.
- Phenylpyruvate + L-Tyrosine <-> 3-(4-Hydroxyphenyl)pyruvate + L-Phenylalanine in the cytosol. Aromatic amino acid aminotransferase tyrosine, encoded by k141_185_27.
- Indolepyruvate + L-Tyrosine <-> 3-(4-Hydroxyphenyl)pyruvate + L-Tryptophan in the cytosol. Aromatic amino acid aminotransferase tyrosine, encoded by k141_185_27.
- O2 + L-Phenylalanine -> CO2 + H2O + 2 Phenylacetamide in the cytosol. L-phenylalanine oxidoreductase (decarboxylating), no gene assigned.
- 3'-Phosphoadenylylselenate + Glutaredoxin (reduced) -> Glutaredoxin (oxidized) + 2 H+ + Adenosine 3',5'-bisphosphate + Selenite in the cytosol. Phosphoadenylyl selenate reductase  glutaredoxin, encoded by k141_280_53.
- Glutaredoxin (oxidized) + 2 Reduced glutathione -> Glutaredoxin (reduced) + Oxidized glutathione in the cytosol. Glutaredoxin reductase (EC 1.8.4.2), encoded by k141_192_28 or k141_196_82 or k141_209_41 or k141_280_53. MetaNetX MNXR100431.
- ATP + L-Glutamate + Ammonia -> ADP + L-Glutamine + Phosphate in the cytosol. Glutamine synthetase, encoded by k141_245_29.
- L-Glutamine + H2O -> L-Glutamate + H+ + Ammonia in the cytosol. Glutaminase, encoded by k141_71_15.
- ATP + L-Glutamate + TRNA (Glu) -> AMP + L-Glutamyl-tRNA(Glu) + Diphosphate in the cytosol. Glutamyl tRNA synthetase, encoded by k141_171_1.
- Glyoxylate + 2 H+ + NADH + Ammonia -> Glycine + H2O + NAD+ in the cytosol. Glycine oxidoreductase (NADH), encoded by k141_115_9.
- Glycine + H2O + O2 -> Glyoxylate + Hydrogen peroxide + H+ + Ammonia in the cytosol. Glycine oxidase, encoded by k141_142_11.

Genes: k141_156_10, k141_164_3, k141_279_33, k141_279_34, k141_257_80, k141_251_19, k141_229_16, k141_275_63, k141_77_16, k141_280_53, k141_57_11, k141_57_10, k141_115_9, k141_194_23, k141_51_119, k141_192_51, k141_275_55, k141_51_40, k141_57_12, k141_273_96, k141_133_4, k141_116_33, k141_129_43, k141_207_77, k141_13_26, k141_244_38, k141_62_30, k141_245_29, k141_71_15, k141_171_1, k141_142_11, k141_192_28, k141_196_82, k141_209_41, k141_173_71, k141_77_38, k141_156_11, k141_129_62, k141_56_50, k141_185_21, k141_185_22, k141_262_2, k141_214_34, k141_55_36, k141_77_8, k141_64_1, k141_98_3, k141_98_4, k141_185_27